One subsystem of Lactobacillus sp. ASF360 (Tjmoutinho/Lactobacillus), a genome-scale metabolic model of Lactobacillus sp. ASF360: 5 reactions and 5 genes.
The model file names no subsystems; reactions are grouped by the subsystem or pathway that their identifiers have in BiGG, VMH, KEGG or MetaCyc, so a group may be only a fragment of its pathway.

1. ATP:N-ribosylnicotinamide 5'-phosphotransferase, EC 2.7.1.22
   ATP + N-Ribosylnicotinamide <-> ADP + H+ + Nicotinamide ribonucleotide  (cytosol)
   Genes: 97137_._3_._peg_._846

2. ATP:NAD+ 2'-phosphotransferase, EC 2.7.1.23
   ATP + NAD <-> NADP + ADP + H+  (cytosol)
   Genes: 97137_._3_._peg_._1112

3. deamido-NAD+:ammonia ligase (AMP-forming), EC 6.3.1.5, 6.3.5.1
   ATP + NH3 + Deamido-NAD -> NAD + PPi + AMP + 2 H+  (cytosol)
   Genes: 97137_._3_._peg_._356

4. Nicotinate-nucleotide:pyrophosphate phosphoribosyltransferase (carboxylating), EC 2.4.2.19
   H+ + PRPP + Quinolinate -> CO2 + PPi + Nicotinate ribonucleotide  (cytosol)
   Genes: 97137_._3_._peg_._1381

5. Nicotinate D-ribonucleotide:diphosphate phosphoribosyltransferase, EC 2.4.2.11
   PPi + Nicotinate ribonucleotide <-> PRPP + Niacin  (cytosol)
   Genes: 97137_._3_._peg_._355

Genes: 97137_._3_._peg_._1381, 97137_._3_._peg_._355, 97137_._3_._peg_._846, 97137_._3_._peg_._1112, 97137_._3_._peg_._356

Subsystem: Nicotinate and nicotinamide metabolism